Cardiolipin Biosynthesis CL(i-12:0/13:0/21:0/23:0) (SMP0228026)

Organism: Homo sapiens
Category: Metabolite Pathway / Metabolic

Summary:
Cardiolipin (CL) is an important component of the inner mitochondrial membrane where it constitutes about 20% of the total lipid composition. It is essential for the optimal function of numerous enzymes that are involved in mitochondrial energy metabolism (Wikipedia). Cardiolipin biosynthesis occurs mainly in the mitochondria, but there also exists an alternative synthesis route for CDP-diacylglycerol that takes place in the endoplasmic reticulum. This second route may supplement this pathway. All membrane-localized enzymes are coloured dark green in the image. First, dihydroxyacetone phosphate (or glycerone phosphate) from glycolysis is used by the cytosolic enzyme glycerol-3-phosphate dehydrogenase [NAD(+)] to synthesize sn-glycerol 3-phosphate. Second, the mitochondrial outer membrane enzyme glycerol-3-phosphate acyltransferase esterifies an acyl-group to the sn-1 position of sn-glycerol 3-phosphate to form 1-acyl-sn-glycerol 3-phosphate (lysophosphatidic acid or LPA). Third, the enzyme 1-acyl-sn-glycerol-3-phosphate acyltransferase converts LPA into phosphatidic acid (PA or 1,2-diacyl-sn-glycerol 3-phosphate) by esterifying an acyl-group to the sn-2 position of the glycerol backbone. PA is then transferred to the inner mitochondrial membrane to continue cardiolipin synthesis. Fourth, magnesium-dependent phosphatidate cytidylyltransferase catalyzes the conversion of PA into CDP-diacylglycerol. Fifth, CDP-diacylglycerol--glycerol-3-phosphate 3-phosphatidyltransferase synthesizes phosphatidylglycerophosphate (PGP). Sixth, phosphatidylglycerophosphatase and protein-tyrosine phosphatase dephosphorylates PGP to form phosphatidylglycerol (PG). Last, cardiolipin synthase catalyzes the synthesis of cardiolipin by transferring a phosphatidyl group from a second CDP-diacylglycerol to PG. It requires a divalent metal cation cofactor.

Proteins:
Glycerol-3-phosphate dehydrogenase [NAD(+)], cytoplasmic (GPD1, P21695); 1-Acyl-sn-glycerol-3-phosphate acyltransferase epsilon (AGPAT5, Q9NUQ2); Phosphatidate cytidylyltransferase 2 (CDS2, O95674); CDP-diacylglycerol--glycerol-3-phosphate 3-phosphatidyltransferase, mitochondrial (PGS1, Q32NB8); Phosphatidylglycerophosphatase and protein-tyrosine phosphatase 1 (PTPMT1, Q8WUK0); Cardiolipin synthase (CRLS1, Q9UJA2); Glycerol-3-phosphate acyltransferase

Genes in the diagram:
GPAM

Metabolites:
Coenzyme A; Cytidine monophosphate; Cytidine triphosphate; Dihydroxyacetone phosphate; Glycerol 3-phosphate; Hydrogen Ion; Isododecanoyl-CoA; LysoPA(i-12:0/0:0); NAD; NADH; PG(16:0/16:0); Phosphate; Pyrophosphate; Tridecanoyl-CoA; Water

Reactions among these elements:
1. Dihydroxyacetone phosphate + NADH => Glycerol 3-phosphate + NAD; enzyme: Glycerol-3-phosphate dehydrogenase [NAD(+)], cytoplasmic (GPD1)
2. Isododecanoyl-CoA + Glycerol 3-phosphate => Coenzyme A + LysoPA(i-12:0/0:0); enzyme: Glycerol-3-phosphate acyltransferase (GPAM)

References:
PMID 16678169, PMID 21173190, PMID 22409430, PMID 16460752, PMID 24549054, PMID 7772607, PMID 14702039, PMID 17974005